iSFxv_1172 (pascalaldo/bigg_models_data): Aromatic Acid Breakdown
Organism: an organism or community that the file does not name
4 reactions and 8 genes.

1. OPET decarboxylase (OPETDC)
   5-Carboxy-2-oxohept-3-enedioate → CO2 + 2-Hydroxyhepta-2-4-dienedioate  (cytosol)
   Genes: SFxv_4778

2. HPA permease (3HOXPACt2pp)
   H+ [periplasm] + 3 Hydroxyphenylacetic acid [periplasm] → H+ [cytosol] + 3 Hydroxyphenylacetic acid [cytosol]
   Genes: SFxv_4772

3. HPA monooxygenase (3HPAOX), EC 1.14.13.3, 1.14.14.9
   H+ + O2 + NADH + 3 Hydroxyphenylacetic acid → H2O + 3-4-Dihydroxyphenylacetate + NAD+  (cytosol)
   Genes: SFxv_4767 and hpaB

4. Phenylacetic acid transport via outer membrane porin (PACt1)
   Phenylacetic acid [extracellular space] ⇌ Phenylacetic acid [periplasm]
   Genes: SFxv_0306 or SFxv_1001 or SFxv_2039 or SFxv_2535

Genes: SFxv_4778, SFxv_4772, SFxv_0306, SFxv_1001, SFxv_2039, SFxv_2535, SFxv_4767, hpaB